Fatty acid oxidation in Salmonella enterica subsp enterica serovar Typhimurium str T000240
Subsystem of AGORA2 Salmonella enterica subsp enterica serovar Typhimurium str T000240, a genome-scale metabolic model of Salmonella enterica subsp enterica serovar Typhimurium str T000240, version 2.01. It holds 21 reactions and 18 genes.

- Acetyl-CoA + Butanoyl-CoA <=> 3-Oxohexanoyl-CoA + Coenzyme A in the cytosol. acetyl-CoA C-acyltransferase (butanoyl-CoA) (r) (EC 2.3.1.16), encoded by (AX02_RS16730 or AX02_RS00535) or (AX02_RS16730 or WP_000665977.1 or AX02_RS20140 or AX02_RS00535).
- Acetyl-CoA + Hexanoyl-CoA (n-C6:0CoA) <=> 3-Oxooctanoyl-CoA + Coenzyme A in the cytosol. acetyl-CoA C-acyltransferase (hexanoyl-CoA) (r) (EC 2.3.1.16), encoded by AX02_RS00535 or AX02_RS16730.
- Acetyl-CoA + Octanoyl-CoA (n-C8:0CoA) <=> 3-Oxodecanoyl-CoA + Coenzyme A in the cytosol. acetyl-CoA C-acyltransferase (octanoyl-CoA) (r) (EC 2.3.1.16), encoded by AX02_RS16730 or AX02_RS00535.
- Acetyl-CoA + Decanoyl-CoA (n-C10:0CoA) <=> 3-Oxododecanoyl-CoA + Coenzyme A in the cytosol. acetyl-CoA C-acyltransferase (decanoyl-CoA) (r) (EC 2.3.1.16), encoded by AX02_RS16730 or AX02_RS00535.
- Acetyl-CoA + Dodecanoyl-CoA (n-C12:0CoA) <=> 3-Oxotetradecanoyl-CoA + Coenzyme A in the cytosol. acetyl-CoA C-acyltransferase (dodecanoyl-CoA) (r) (EC 2.3.1.16), encoded by AX02_RS00535 or AX02_RS16730.
- Acetyl-CoA + Tetradecanoyl-CoA (n-C14:0CoA) <=> 3-oxopalmitoyl-CoA(4-) + Coenzyme A in the cytosol. acetyl-CoA C-acyltransferase (tetradecanoyl-CoA) (r) (EC 2.3.1.16), encoded by AX02_RS00535 or AX02_RS16730.
- Water + O-Acylcarnitine <=> R total + L-Carnitine + proton in the cytosol. O-Acylcarnitine acylhydrolase, encoded by WP_000815468.1 or AX02_RS07940.
- L-Carnitine + crotonobetainyl-CoA <=> L-Carnitinyl-CoA + crotonobetaine in the cytosol. crotonobetainyl-CoA: carnitine CoA transferase (EC 2.8.3.21), encoded by AX02_RS04135.
- gamma-butyrobetainyl-CoA + Nicotinamide adenine dinucleotide <=> crotonobetainyl-CoA + proton + Nicotinamide adenine dinucleotide - reduced in the cytosol. Butyrobetainyl-CoA conversion to crotonobetainyl-CoA, no gene assigned.
- cis,cis-11,14-eicosadienoyl-CoA + Water => Coenzyme A + Cis,Cis-11,14-Eicosadienoic Acid + proton in the cytosol. Acylcoa Hydrolase, Cis, Cis-11, 14-Eicosadienoyl Coenzyme A, encoded by WP_000425488.1 or AX02_RS15700.
- (13Z,16Z)-Docosadi-13,16-enoyl-CoA + Water <=> Coenzyme A + 13,16-Docosadienoic acid + 2 proton in the cytosol. (13Z,16Z)-Docosadi-13,16-enoyl-CoA hydrolase, encoded by WP_000425488.1 or AX02_RS15700.
- Water + Octanoyl-ACP (n-C8:0ACP) => acyl carrier protein + proton + octanoate (n-C8:0) in the cytosol. fatty-acyl-ACP hydrolase (EC 3.1.2.21), encoded by WP_000425488.1 or AX02_RS15700.
- acyl carrier protein + Acetyl-CoA <=> Acetyl-ACP + Coenzyme A in the cytosol. Acetyl Coenzyme A Acp Transacylase (EC 2.3.1.38), encoded by AX02_RS10000 and AX02_RS09980.
- Decanoyl-ACP (n-C10:0ACP) + Water <=> acyl carrier protein + caprate + proton in the cytosol. fatty-acyl-ACP hydrolase, encoded by AX02_RS15700 or WP_000425488.1.
- acyl carrier protein + Malonyl-CoA <=> Coenzyme A + Malonyl-[acyl-carrier protein] in the cytosol. Malonyl Coenzyme A-Acp Transacylase (EC 2.3.1.85), encoded by AX02_RS09985.
- (S)-3-Hydroxyacyl-CoA + Nicotinamide adenine dinucleotide <=> 3-Oxoacyl-CoA + proton + Nicotinamide adenine dinucleotide - reduced in the cytosol. (3S)-3-Hydroxyacyl-CoA:NAD+ oxidoreductase, encoded by AX02_RS16725 or AX02_RS00540.
- clupanodonyl CoA + Water => clupanodonic acid + Coenzyme A + proton in the cytosol. Palmitoyl Coenzyme A Hydrolase (EC 3.1.2.2), encoded by WP_000425488.1 or AX02_RS15700.
- 11Z,14Z,17Z-Eicosatrienoyl Coenzyme A + Water => 11,14,17-Eicosatrienoic acid + Coenzyme A + proton in the cytosol. Palmitoyl Coenzyme A Hydrolase (EC 3.1.2.2), encoded by WP_000425488.1 or AX02_RS15700.
- adrenyl coenzyme A + Water => adrenic acid + Coenzyme A + proton in the cytosol. Palmitoyl Coenzyme A Hydrolase (EC 3.1.2.2), encoded by AX02_RS15700 or WP_000425488.1.
- O2 + Palmitoyl-CoA (n-C16:0CoA) + All-trans-Retinol => Retinyl Palmitate + Coenzyme A + Water in the cytosol. Palmitoyl-CoA:retinol O-acyltransferase, encoded by AX02_RS16465 or WP_044815701.1 or WP_000582941.1.
- Water + leukotriene C4(2-) <=> L-glutamate + Leukotriene D4 in the cytosol. (5-Glutamyl)-Peptide:Amino-Acid 5-Glutamyltransferase Arachidonic Acid Metabolism (EC 3.4.19.14), encoded by WP_001113069.1.

Genes: AX02_RS16730, AX02_RS00535, WP_000665977.1, AX02_RS20140, WP_000815468.1, AX02_RS07940, AX02_RS10000, AX02_RS09980, WP_000425488.1, AX02_RS15700, AX02_RS04135, AX02_RS16725, AX02_RS00540, AX02_RS09985, AX02_RS16465, WP_044815701.1, WP_000582941.1, WP_001113069.1